Cardiolipin Biosynthesis CL(10:0/10:0/i-15:0/i-18:0) (SMP0175768, PW177460)

Organism: Homo sapiens
Category: Metabolic

Description:
Cardiolipin (CL) is an important component of the inner mitochondrial membrane where it constitutes about 20% of the total lipid composition. It is essential for the optimal function of numerous enzymes that are involved in mitochondrial energy metabolism (Wikipedia). Cardiolipin biosynthesis occurs mainly in the mitochondria, but there also exists an alternative synthesis route for CDP-diacylglycerol that takes place in the endoplasmic reticulum. This second route may supplement this pathway. All membrane-localized enzymes are coloured dark green in the image. First, dihydroxyacetone phosphate (or glycerone phosphate) from glycolysis is used by the cytosolic enzyme glycerol-3-phosphate dehydrogenase [NAD(+)] to synthesize sn-glycerol 3-phosphate. Second, the mitochondrial outer membrane enzyme glycerol-3-phosphate acyltransferase esterifies an acyl-group to the sn-1 position of sn-glycerol 3-phosphate to form 1-acyl-sn-glycerol 3-phosphate (lysophosphatidic acid or LPA). Third, the enzyme 1-acyl-sn-glycerol-3-phosphate acyltransferase converts LPA into phosphatidic acid (PA or 1,2-diacyl-sn-glycerol 3-phosphate) by esterifying an acyl-group to the sn-2 position of the glycerol backbone. PA is then transferred to the inner mitochondrial membrane to continue cardiolipin synthesis. Fourth, magnesium-dependent phosphatidate cytidylyltransferase catalyzes the conversion of PA into CDP-diacylglycerol. Fifth, CDP-diacylglycerol--glycerol-3-phosphate 3-phosphatidyltransferase synthesizes phosphatidylglycerophosphate (PGP). Sixth, phosphatidylglycerophosphatase and protein-tyrosine phosphatase dephosphorylates PGP to form phosphatidylglycerol (PG). Last, cardiolipin synthase catalyzes the synthesis of cardiolipin by transferring a phosphatidyl group from a second CDP-diacylglycerol to PG. It requires a divalent metal cation cofactor.

Reactions among these elements:
1. Dihydroxyacetone phosphate + NADH => Glycerol 3-phosphate + NAD; catalysed by Glycerol-3-phosphate dehydrogenase [NAD(+)], cytoplasmic (GPD1)
2. Decanoyl-CoA + Glycerol 3-phosphate => Coenzyme A + LysoPA(10:0/0:0); catalysed by Glycerol-3-phosphate acyltransferase (GPAM), glycerol-3-phosphate acyltransferase
3. LysoPA(10:0/0:0) + Decanoyl-CoA => Coenzyme A + PA(10:0/10:0); catalysed by 1-Acyl-sn-glycerol-3-phosphate acyltransferase epsilon

Proteins:
Glycerol-3-phosphate dehydrogenase [NAD(+)], cytoplasmic (GPD1, P21695); 1-Acyl-sn-glycerol-3-phosphate acyltransferase epsilon (AGPAT5, Q9NUQ2); Phosphatidate cytidylyltransferase 2 (CDS2, O95674); CDP-diacylglycerol--glycerol-3-phosphate 3-phosphatidyltransferase, mitochondrial (PGS1, Q32NB8); Phosphatidylglycerophosphatase and protein-tyrosine phosphatase 1 (PTPMT1, Q8WUK0); Cardiolipin synthase (CRLS1, Q9UJA2); Glycerol-3-phosphate acyltransferase

Genes in the diagram:
GPAM

Metabolites:
CDP-DG(10:0/10:0); CDP-DG(i-15:0/i-18:0); Coenzyme A; Cytidine monophosphate; Cytidine triphosphate; Decanoyl-CoA; Dihydroxyacetone phosphate; Glycerol 3-phosphate; Hydrogen Ion; LysoPA(10:0/0:0); NAD; NADH; PA(10:0/10:0); PG(16:0/16:0); PGP(10:0/10:0); Phosphate; Pyrophosphate; Water

References:
PMID 16678169, PMID 21173190, PMID 22409430, PMID 18238778, PMID 16460752, PMID 24549054, PMID 7772607, PMID 14702039, PMID 17974005